A KEGG organism pathway
Organism: Geobacter sp. SVR (Prokaryotes > Bacteria > Thermodesulfobacteriota > Geobacter)
Genes are placed on KEGG's reference pathway by orthology. The organism may not use every step.

Reaction sequence 1 (genes listed for only part of it)
(1) Acetyl-CoA <=> Acetoacetyl-CoA. 2 Acetyl-CoA <=> CoA + Acetoacetyl-CoA (R00238, EC 2.3.1.9). Catalysed by acetyl-CoA C-acetyltransferase: thlA (GSVR_10840), GSVR_40900.
(2) Acetoacetyl-CoA + Acetyl-CoA => (S)-3-Hydroxy-3-methylglutaryl-CoA. Reaction R01978. No gene is listed for this step.
(3) (S)-3-Hydroxy-3-methylglutaryl-CoA => Acetoacetate + Acetyl-CoA. (S)-3-Hydroxy-3-methylglutaryl-CoA <=> Acetyl-CoA + Acetoacetate (R01360, EC 4.1.3.4). Catalysed by hydroxymethylglutaryl-CoA lyase: leuA_1 (GSVR_10760).
(4) Acetoacetate <=> (R)-3-Hydroxybutanoate. (R)-3-Hydroxybutanoate + NAD+ <=> Acetoacetate + NADH + H+ (R01361, EC 1.1.1.30). Catalysed by 3-hydroxybutyrate dehydrogenase: GSVR_40890.
(5) From the product of step 3: Acetoacetate => Acetone. Reaction R01366. No gene is listed for this step.

Further reactions
Succinate semialdehyde => Succinate. Succinate semialdehyde + NAD+ + H2O <=> Succinate + NADH + H+ (R00713, EC 1.2.1.16). Catalysed by succinate-semialdehyde dehydrogenase / glutarate-semialdehyde dehydrogenase: davD (GSVR_31620).
Succinate semialdehyde => Succinate. Succinate semialdehyde + NADP+ + H2O <=> Succinate + NADPH + H+ (R00714, EC 1.2.1.16, 1.2.1.79). Catalysed by succinate-semialdehyde dehydrogenase / glutarate-semialdehyde dehydrogenase: davD.
Acetoacetate <=> Acetoacetyl-CoA. Succinyl-CoA + Acetoacetate <=> Succinate + Acetoacetyl-CoA (R00410, EC 2.8.3.5). Catalysed by 3-oxoacid CoA-transferase subunit A: scoA (GSVR_40920); 3-oxoacid CoA-transferase subunit B: GSVR_40910.
Succinate <=> Fumarate. Quinone + Succinate <=> Hydroquinone + Fumarate (R02164, EC 1.3.5.1). Catalysed by succinate dehydrogenase flavoprotein subunit: frdA (GSVR_26180); succinate dehydrogenase iron-sulfur subunit: frdB (GSVR_26170); succinate dehydrogenase cytochrome b subunit: frdC (GSVR_26190).
Pyruvate => (S)-2-Acetolactate. (S)-2-Acetolactate + CO2 <=> 2 Pyruvate (R00226, EC 2.2.1.6). Catalysed by acetolactate synthase I/II/III large subunit: ilvB_1 (GSVR_28020), ilvB_2 (GSVR_42780); acetolactate synthase I/III small subunit: ilvN (GSVR_28010).
Pyruvate => Acetyl-CoA. 2 Reduced ferredoxin + Acetyl-CoA + CO2 + 2 H+ <=> 2 Oxidized ferredoxin + Pyruvate + CoA (R01196, EC 1.2.7.1, 1.2.7.11). Catalysed by 2-oxoglutarate/2-oxoacid ferredoxin oxidoreductase subunit alpha: vorA (GSVR_17440), korA (GSVR_20120); 2-oxoglutarate/2-oxoacid ferredoxin oxidoreductase subunit beta: vorB (GSVR_17450), korB (GSVR_20130); pyruvate-ferredoxin/flavodoxin oxidoreductase: por_1 (GSVR_00450), poR (GSVR_23360), por_2 (GSVR_41950).
Butanoyl-CoA => Crotonoyl-CoA. Butanoyl-CoA + FAD <=> FADH2 + Crotonoyl-CoA (R01175, EC 1.3.8.1). Catalysed by butyryl-CoA dehydrogenase: bcd (GSVR_10870), GSVR_10920.
Crotonoyl-CoA <=> (S)-3-Hydroxybutanoyl-CoA. (S)-3-Hydroxybutanoyl-CoA <=> Crotonoyl-CoA + H2O (R03026, EC 4.2.1.150). Catalysed by short-chain-enoyl-CoA hydratase: GSVR_10860.
(S)-3-Hydroxybutanoyl-CoA <=> Acetoacetyl-CoA. (S)-3-Hydroxybutanoyl-CoA + NADP+ <=> Acetoacetyl-CoA + NADPH + H+ (R01976, EC 1.1.1.157). Catalysed by 3-hydroxybutyryl-CoA dehydrogenase: GSVR_10850.
2-Hydroxyglutarate <=> 2-Hydroxyglutaryl-CoA. Acetyl-CoA + 2-Hydroxyglutarate <=> Acetate + 2-Hydroxyglutaryl-CoA (R04000, EC 2.8.3.12). Catalysed by glutaconate CoA-transferase, subunit A: GSVR_10930; glutaconate CoA-transferase, subunit B: GSVR_10940.

The pathway described above: Butanoate metabolism - Geobacter sp. SVR
KEGG pathway gev00650
Class: Metabolism > Carbohydrate metabolism
